Selenoamino acid metabolism in Enterococcus faecalis ERV93
Subsystem of AGORA2 Enterococcus faecalis ERV93, a genome-scale metabolic model of Enterococcus faecalis ERV93, version 2.01. It holds 5 reactions and 7 genes.

- H2O + selenomethionine <-> 2-Oxobutanoate + Methaneselenol + Ammonium in the cytosol. Cystathionine Gamma-Lyase (EC 4.4.1.1), encoded by 1134800.3.162.peg.
- H2O + Se-Adenosylselenohomocysteine -> Adenosine + Selenohomocysteine in the cytosol. Se-Adenosylselenohomocysteine Hydrolase (EC 3.3.1.1), encoded by WP_002383189.1 or HMPREF1343_RS17830.
- Selenohomocysteine + L-serine -> H2O + Selenocystathionine in the cytosol. Selanocystathionine Beta-Synthase (EC 4.2.1.22), encoded by HMPREF1343_RS04630.
- ATP + H2O + Selenide -> AMP + phosphate + Selenophosphate in the cytosol. Selenophosphate Synthase (EC 2.7.9.3), encoded by HMPREF1343_RS11895.
- Selenophosphate + L-Seryl-tRNA(Sec) -> H+ + phosphate + L-Selenocysteinyl-tRNA(Sec) in the cytosol. selenocysteine synthase (EC 2.9.1.1), encoded by WP_002382646.1 or HMPREF1343_RS11655.